One subsystem of AGORA2 Staphylococcus aureus subsp aureus 132, a genome-scale metabolic model of Staphylococcus aureus subsp aureus 132, version 2.01: 11 reactions and 3 genes.

1. Cobinamide adenyltransferase, EC 2.5.1.17
   ATP + Cobinamide + H+ <=> Adenosyl cobinamide + triphosphate(5-)  (cytosol)

2. Adenosyl cobinamide kinase, EC 2.7.1.156
   Adenosyl cobinamide + ATP => Adenosyl cobinamide phosphate + ADP + H+  (cytosol)

3. Adenosyl cobinamide phosphate guanyltransferase, EC 2.7.1.156
   Adenosyl cobinamide phosphate + GTP + H+ => Adenosine-GDP-cobinamide + Diphosphate  (cytosol)

4. Adenosylcobalamin 5-phosphate synthase, EC 3.1.3.73
   Adenosine-GDP-cobinamide + N1-(alpha-D-ribosyl)-5,6-dimethylbenzimidazole => Adenosylcobalamin + GMP + H+  (cytosol)

5. cob(I)alamin adenosyltransferase, EC 2.5.1.17
   ATP + Cob(I)alamin + H+ <=> Adenosylcobalamin + triphosphate(5-)  (cytosol)

6. Oxygen Independent coproporphyrinogen-III oxidase, EC 1.3.99.22
   2 S-Adenosyl-L-methionine + Coproporphyrinogen III => 2 CO2 + 2 5-Deoxyadenosine + 2 L-methionine + Protoporphyrinogen IX  (cytosol)

7. alpha-ribazole 5-phosphate phosphatase, EC 3.1.3.-
   N1-(5-Phospho-alpha-D-ribosyl)-5,6-dimethylbenzimidazole + H2O => phosphate + N1-(alpha-D-ribosyl)-5,6-dimethylbenzimidazole  (cytosol)

8. S adenosyl L methionine uroporphyrinogen III C methyltransferase
   S-Adenosyl-L-methionine + Uroporphyrinogen III <=> S-Adenosyl-L-homocysteine + H+ + Precorrin 1  (cytosol)
   Genes: SA132E_RS0113530

9. S adenosyl L methionine precorrin 1 C methyltransferase
   S-Adenosyl-L-methionine + Precorrin 1 <=> S-Adenosyl-L-homocysteine + dihydrosirohydrochlorin  (cytosol)
   Genes: SA132E_RS0113530

10. sirohydrochlorin dehydrogenase (NAD), EC 1.3.1.76, 2.1.1.107
   dihydrosirohydrochlorin + NAD+ => H+ + NADH + sirohydrochlorin  (cytosol)
   Genes: 644279.4.2541_2.peg or 644279.4.2770_1.peg

11. sirohydrochlorin ferrochelatase, EC 2.1.1.107, 1.3.1.76, 4.99.1.4
   Fe2+ + sirohydrochlorin => 3 H+ + Siroheme  (cytosol)

Subsystem: Vitamin B12 metabolism